A KEGG organism pathway
Organism: Enterobacter sp. Crenshaw (Prokaryotes > Bacteria > Enterobacteria > Enterobacter)
Derived from the reference map by orthology, which does not show that the pathway is active here.
Only part of this genome's gene assignments is listed here.

[Reactions]
5-Fluoromuconolactone => 2-Maleylacetate. 5-Fluoromuconolactone + H2O <=> 2-Maleylacetate + Hydrofluoric acid (R08120, EC 3.1.1.45). Catalysed by carboxymethylenebutenolidase: NWV12_21040.
4-Fluoromuconolactone => 2-Maleylacetate. 4-Fluoromuconolactone + H2O <=> 2-Maleylacetate + Hydrofluoric acid (R08121, EC 3.1.1.45). Catalysed by carboxymethylenebutenolidase: NWV12_21040.

Name of this pathway: Fluorobenzoate degradation - Enterobacter sp. Crenshaw
KEGG pathway entc00364
Class: Metabolism > Xenobiotics biodegradation and metabolism
